Peptidoglycan biosynthesis in Streptococcus agalactiae serotype Ia (strain GD201008-001)
Subsystem of Path2Models BMID000000142526, a genome-scale metabolic model of Streptococcus agalactiae serotype Ia (strain GD201008-001). It holds 17 reactions and 15 genes.
The model assigns no subsystems; reactions are grouped by the KEGG pathway of their KEGG reaction, so a group may be only a fragment of its pathway. Arrows are two-way because the pipeline did not curate directions.

reaction | equation | compartment | EC | gene rule | PMID
MNXR5251_i: UDP-N-acetylmuramoyl-L-alanyl-D-glutamyl-meso-2,6-diaminoheptanedioate:D-alanyl-D-alanine ligase(ADP-forming) | H(+) + UDP-N-acetylmuramoyl-L-alanyl-D-glutamyl-6-carboxy-L-lysyl-D-alanyl-D-alanine + ADP + phosphate <-> UDP-N-acetylmuramoyl-L-alanyl-D-gamma-glutamyl-meso-2,6-diaminoheptanedioate(4-) + ATP + D-alanyl-D-alanine | intracellular | 6.3.2.10, 6.3.2.15 | A964_0770 | -
MNXR614_i: D-alanine:D-alanine ligase (ADP-forming) | H(+) + D-alanyl-D-alanine + ADP + phosphate <-> 2 D-alanine zwitterion + ATP | intracellular | 6.3.2.4 | A964_0769 | -
MNXR56012_i: UDP-N-acetylmuramoyl-L-alanyl-D-glutamyl-L-lysine:alanyl-D-alanine ligase (ADP-forming) | H(+) + ADP + UDP-N-acetyl-alpha-D-muramoyl-L-alanyl-gamma-D-glutamyl-L-lysyl-D-alanyl-D-alanine + phosphate <-> ATP + D-alanyl-D-alanine + UDP-N-acetylmuramoyl-L-alanyl-D-gamma-glutamyl-L-lysine(3-) | intracellular | 6.3.2.10 | A964_0770 | -
MNXR55972_i: UDP-N-acetylmuramoyl-L-alanyl-D-glutamate:L-lysine gamma-ligase (ADP-forming) | H(+) + ADP + UDP-N-acetylmuramoyl-L-alanyl-D-gamma-glutamyl-L-lysine(3-) + phosphate <-> ATP + L-lysinium(1+) + UDP-N-acetylmuramoyl-L-alanyl-D-glutamate(4-) | intracellular | 6.3.2.7 | A964_1305 | -
MNXR5186_i: UDP-N-acetylmuramoyl-L-alanyl-D-glutamate:(L)-meso-2,6-diaminoheptanedioate gamma-ligase (ADP-forming) | H(+) + UDP-N-acetylmuramoyl-L-alanyl-D-gamma-glutamyl-meso-2,6-diaminoheptanedioate(4-) + ADP + phosphate <-> ATP + meso-2,6-diaminopimelic acid dizwitterion + UDP-N-acetylmuramoyl-L-alanyl-D-glutamate(4-) | intracellular | 6.3.2.13 | A964_0889 | -
MNXR5205_i: UDP-N-acetylmuramoyl-L-alanine:D-glutamate ligase(ADP-forming) | H(+) + ADP + phosphate + UDP-N-acetylmuramoyl-L-alanyl-D-glutamate(4-) <-> UDP-N-acetylmuramoyl-L-alaninate(3-) + ATP + D-glutamate | intracellular | 6.3.2.9 | A964_0505 | -
MNXR55986_i: UDP-N-acetylmuramate:L-alanine ligase (ADP-forming) | H(+) + UDP-N-acetylmuramoyl-L-alaninate(3-) + ADP + phosphate <-> ATP + L-alanine zwitterion + UDP-N-acetyl-alpha-D-muramate | intracellular | 6.3.2.8 | A964_1521 | -
MNXR56251_i: UDP-N-acetylmuramate:NADP+ oxidoreductase | H(+) + NADH(2-) + UDP-N-acetyl-3-O-(1-carboxylatovinyl)-alpha-D-glucosamine <-> UDP-N-acetyl-alpha-D-muramate + NAD(+) | intracellular | 1.1.1.158 | A964_1083 | -
MNXR55988_i: UDP-N-acetylmuramate:NADP+ oxidoreductase | H(+) + UDP-N-acetyl-3-O-(1-carboxylatovinyl)-alpha-D-glucosamine + NADPH <-> NADP(+) + UDP-N-acetyl-alpha-D-muramate | intracellular | 1.1.1.158 | A964_1083 | -
MNXR56541_i: undecaprenyl-diphosphate phosphohydrolase | H2O + Undecaprenyl diphosphate <-> H(+) + ditrans,octacis-undecaprenyl phosphate + phosphate | intracellular | 3.6.1.27 | A964_0151 | -
MNXR59903_i: UDPMurAc(oyl-L-Ala-D-gamma-Glu-L-Lys-D-Ala-D-Ala):undecaprenyl-phosphate phospho-N-acetylmuramoyl-pentapeptide-transferase | undecaprenyldiphosphonato-N-acetylmuramoyl-L-alanyl-D-gamma-glutamyl-L-lysyl-D-alanyl-D-alanine + UMP(2-) <-> UDP-N-acetyl-alpha-D-muramoyl-L-alanyl-gamma-D-glutamyl-L-lysyl-D-alanyl-D-alanine + ditrans,octacis-undecaprenyl phosphate | intracellular | 2.7.8.13 | A964_0296 | -
MNXR36199_i: UDP-N-acetylmuramoyl-L-alanyl-gamma-D-glutamyl-meso-2,6-diaminopimeloyl-D-alanyl-D-alanine:undecaprenyl-phosphate phospho-N-acetylmuramoyl-pentapeptide-transferase | UDP-N-acetylmuramoyl-L-alanyl-D-glutamyl-6-carboxy-L-lysyl-D-alanyl-D-alanine + ditrans,octacis-undecaprenyl phosphate <-> N-acetylmuramoyl-L-alanyl-D-glutamyl-meso-2,6-diaminopimelyl-D-alanyl-D-alanine-diphosphoundecaprenol + UMP(2-) | intracellular | 2.7.8.13 | A964_0296 | -
MNXR55985_i: UDP-N-acetyl-D-glucosamine:undecaprenyl-diphospho-N-acetylmuramoyl-L-alanyl-gamma-D-glutamyl-meso-2,6-diaminopimeloyl-D-alanyl-D-alanine 4-beta-N-acetylglucosaminlytransferase | H(+) + N-acetylmuramoyl-L-alanyl-D-glutamyl-meso-2,6-diaminopimelyl-D-alanyl-D-alanine-diphosphoundecaprenyl-N-acetylglucosamine + UDP <-> N-acetylmuramoyl-L-alanyl-D-glutamyl-meso-2,6-diaminopimelyl-D-alanyl-D-alanine-diphosphoundecaprenol + UDP-N-acetyl-alpha-D-glucosamine(2-) | intracellular | 2.4.1.227 | A964_0506 | -
MNXR55980_i: Phosphoenolpyruvate:UDP-N-acetyl-D-glucosamine 1-carboxyvinyl-transferase | UDP-N-acetyl-alpha-D-glucosamine(2-) + phosphoenolpyruvate <-> UDP-N-acetyl-3-O-(1-carboxylatovinyl)-alpha-D-glucosamine + phosphate | intracellular | 2.5.1.7 | A964_0846 or A964_0869 | -
MNXR55984_i: UDP-N-acetyl-D-glucosamine:N-acetyl-alpha-D-muramyl(oyl-L-Ala-gamma-D-Glu-L-Lys-D-Ala-D-Ala)-diphosphoundecaprenol 4-beta-N-acetylglucosaminlytransferase | H(+) + undecaprenyldiphosphonato-N-acetyl-(N-acetylglucosaminyl)muramoyl-L-alanyl-gamma-D-glutamyl-L-lysyl-D-alanyl-D-alanine + UDP <-> undecaprenyldiphosphonato-N-acetylmuramoyl-L-alanyl-D-gamma-glutamyl-L-lysyl-D-alanyl-D-alanine + UDP-N-acetyl-alpha-D-glucosamine(2-) | intracellular | 2.4.1.227 | A964_0506 | -
MNXR60920_i: L-alanyl-tRNA:undecaprenyl-diphospho-N-acetylmuramoyl-(N-acetylglucosamine)-L-alanyl-gamma-D-glutamyl-L-lysyl-(L-alanyl)-D-alanyl-D-alanine alanyltransferase | Undecaprenyl-diphospho-N-acetylmuramoyl-(N-acetylglucosamine)-L-alanyl-gamma-D-glutamyl-L-lysyl-(L-alanyl-L-alanyl)-D-alanyl-D-alanine + tRNA(Ala) <-> Undecaprenyl-diphospho-N-acetylmuramoyl-(N-acetylglucosamine)-L-alanyl-gamma-D-glutamyl-L-lysyl-(L-alanyl)-D-alanyl-D-alanine + Ala-tRNA(Ala) | intracellular | 2.3.2.- | A964_0539 | -
MNXR60919_i: L-alanyl-tRNA:undecaprenyl-diphospho-N-acetylmuramoyl-(N-acetylglucosamine)-L-alanyl-gamma-D-glutamyl-L-lysyl-D-alanyl-D-alanine N6-alanyltransferase | undecaprenyldiphosphonato-N-acetyl-(N-acetylglucosaminyl)muramoyl-L-alanyl-gamma-D-glutamyl-L-lysyl-D-alanyl-D-alanine + Ala-tRNA(Ala) <-> Undecaprenyl-diphospho-N-acetylmuramoyl-(N-acetylglucosamine)-L-alanyl-gamma-D-glutamyl-L-lysyl-(L-alanyl)-D-alanyl-D-alanine + tRNA(Ala) | intracellular | 2.3.2.10 | A964_0540 or A964_0541 | -